679190.3 (emmamglass/bacterialvaginosis_interactions): Fatty Acid Degradation
Organism: Hoylesella buccalis ATCC 35310
5 reactions and 2 genes.
The model file names no subsystems; reactions are grouped by the subsystem or pathway that their identifiers have in BiGG, VMH, KEGG or MetaCyc, so a group may be only a fragment of its pathway.
The model names genes by KEGG entries, such as fnu:FN1424. These are probably homologs, not this organism's own genes.

reaction | equation | compartment | EC | gene rule | PMID
Butanoyl-CoA:oxygen 2-oxidoreductase | FAD + Butyryl-CoA ⇌ Crotonyl-CoA + FADH2 | cytosol | 1.3.3.6, 1.3.8.1, 1.3.99.- | fnu:FN1424 or lkm:EFP84_03675 | -
Lauroyl-CoA:(acceptor) 2,3-oxidoreductase | (2E)-Dodecenoyl-CoA + FADH2 → Lauroyl-CoA + FAD | cytosol | 1.3.3.6, 1.3.99.-, 1.3.99.13 | lkm:EFP84_03675 | -
Octanoyl-CoA:oxygen 2-oxidoreductase | (2E)-Octenoyl-CoA + FADH2 → Octanoyl-CoA + FAD | cytosol | 1.3.3.6, 1.3.99.-, 1.3.99.13 | lkm:EFP84_03675 | -
Decanoyl-CoA:(acceptor) 2,3-oxidoreductase | (2E)-Decenoyl-CoA + FADH2 → Decanoyl-CoA + FAD | cytosol | 1.3.3.6, 1.3.99.-, 1.3.99.13 | lkm:EFP84_03675 | -
Palmitaldehyde:NAD+ oxidoreductase | Hexadecanal + H2O + NAD ⇌ NADH + 2 H+ + Palmitate | cytosol | 1.2.1.48 | - | -

Genes: fnu:FN1424, lkm:EFP84_03675